One subsystem of bin_15_metaspades (gzampieri/coco_paper), a genome-scale metabolic model of an organism or community that the file does not name: 26 reactions and 6 genes.
The model file names no subsystems; reactions are grouped by the subsystem or pathway that their identifiers have in BiGG, VMH, KEGG or MetaCyc, so a group may be only a fragment of its pathway.

reaction | equation | compartment | EC | gene rule | PMID
Calcium / sodium antiporter (1:1) | Calcium [cytosol] + Sodium [periplasm] ⇌ Sodium [cytosol] + Calcium [periplasm] | several | - | - | -
Chloride transport out via proton antiport (2:1) (periplasm) | H+ [cytosol] + 2 Chloride [periplasm] → 2 Chloride [cytosol] + H+ [periplasm] | several | - | bin_15_metaspades__7_80 | -
Copper transport in via permease (no H+) | Cu2+ [periplasm] → Cu2+ [cytosol] | several | - | bin_15_metaspades__8_11 | -
FMNH2-dependent monooxygenase (methanesulfonate) | Reduced FMN + Methanesulfonate + O2 → Formaldehyde + FMN + H+ + H2O + Sulfite | cytosol | 1.14.14.5 | - | -
Iron (II) transport via ABC system (periplasm) | ATP [cytosol] + H2O [cytosol] + Fe2+ [periplasm] → ADP [cytosol] + Fe2+ [cytosol] + H+ [cytosol] + Phosphate [cytosol] | several | - | bin_15_metaspades__1_7 | -
Iron (+2) transport in via permease (no H+) | Fe2+ [periplasm] → Fe2+ [cytosol] | several | - | bin_15_metaspades__8_11 | -
Iron (III) transport via ABC system (periplasm to cytoplasm) | ATP [cytosol] + H2O [cytosol] + Fe3+ [periplasm] → ADP [cytosol] + Fe3+ [cytosol] + H+ [cytosol] + Phosphate [cytosol] | several | 3.6.3.30 | - | -
Potassium transport in via proton symport (periplasm) | H+ [periplasm] + Potassium [periplasm] → H+ [cytosol] + Potassium [cytosol] | several | - | bin_15_metaspades__17_3 | -
Magnesium (+2) transport in via diffusion | Magnesium [periplasm] → Magnesium [cytosol] | several | - | - | -
Nitrious oxide transport (diffusion) | Nitrous oxide [periplasm] ⇌ Nitrous oxide [cytosol] | several | - | none (spontaneous) | -
Ammonia reversible transport (periplasm) | Ammonium [periplasm] ⇌ Ammonium [cytosol] | several | - | none (spontaneous) | -
Nickle (Ni+2) transport out via proton antiport (periplasm) | Nickel [cytosol] + H+ [periplasm] → H+ [cytosol] + Nickel [periplasm] | several | - | bin_15_metaspades__1_268 | -
Salmochelin S4 Fe III transport via ABC system periplasm | ATP [cytosol] + H2O [cytosol] + Salmochelin-S4-Fe-III [periplasm] → ADP [cytosol] + H+ [cytosol] + Phosphate [cytosol] + Salmochelin-S4-Fe-III [cytosol] | several | - | - | -
Salmochelin S4 Fe III reduction Fe III unloading | FADH2 + 2 Salmochelin-S4-Fe-III → FAD + 2 Fe2+ + 2 H+ + 2 Salmochelin-S4 | cytosol | - | - | -
Salmochelin S4 transport secretion periplasm | H+ [periplasm] + Salmochelin-S4 [periplasm] → H+ [cytosol] + Salmochelin-S4 [extracellular space] | several | - | - | -
Sulfate transport in via proton symport (periplasm to cytoplasm) | H+ [periplasm] + Sulfate [periplasm] → H+ [cytosol] + Sulfate [cytosol] | several | - | - | -
Phosphate reversible transport via symport (periplasm) | H+ [periplasm] + Phosphate [periplasm] ⇌ H+ [cytosol] + Phosphate [cytosol] | several | - | - | -
Cadmium (Cd+2) transport out via proton antiport (periplasm) | Cadmium [cytosol] + H+ [periplasm] → H+ [cytosol] + Cadmium [periplasm] | several | - | bin_15_metaspades__1_268 | -
Cadmium (+2) transport in via permease (no H+) | Cadmium [periplasm] → Cadmium [cytosol] | several | - | bin_15_metaspades__8_11 | -
Cobalt (Co+2) transport out via proton antiport (periplasm) | Co2+ [cytosol] + H+ [periplasm] → H+ [cytosol] + Co2+ [periplasm] | several | - | bin_15_metaspades__1_268 | -
Cobalt transport in via permease (no H+) | Co2+ [periplasm] → Co2+ [cytosol] | several | - | bin_15_metaspades__8_11 | -
Manganese (Mn+2) transport out via proton antiport (periplasm) | Mn2+ [cytosol] + H+ [periplasm] → H+ [cytosol] + Mn2+ [periplasm] | several | - | bin_15_metaspades__1_268 | -
Manganese transport in via permease (no H+) | Mn2+ [periplasm] → Mn2+ [cytosol] | several | - | bin_15_metaspades__8_11 | -
Manganese Mn2 transport via ABC system periplasm | ATP [cytosol] + H2O [cytosol] + Mn2+ [periplasm] → ADP [cytosol] + H+ [cytosol] + Mn2+ [cytosol] + Phosphate [cytosol] | several | 3.6.3.35 | bin_15_metaspades__5_14 | -
Zinc (Zn+2) transport out via proton antiport (periplasm) | Zinc [cytosol] + H+ [periplasm] → H+ [cytosol] + Zinc [periplasm] | several | - | bin_15_metaspades__1_268 | -
Zinc transport in via permease (no H+) | Zinc [periplasm] → Zinc [cytosol] | several | - | bin_15_metaspades__8_11 | -

Subsystem: Inorganic Ion Transport and Metabolism